Biosynthesis of cofactors - Yersinia pseudotuberculosis ATCC 6904 (part 1 of 2)
KEGG pathway ypq01240
Organism: Yersinia pseudotuberculosis ATCC 6904 (Prokaryotes > Bacteria > Enterobacteria > Yersinia)
Projected from a reference pathway through KEGG orthologs, so not all of it need apply to this organism.
Class: Pathway map

[Heme biosynthesis, plants and bacteria, glutamate => heme (module M00121, complete in this genome)]
Step 1: L-Glutamate => L-Glutamyl-tRNA(Glu). tRNA(Glu) + L-Glutamate + ATP <=> L-Glutamyl-tRNA(Glu) + Diphosphate + AMP (R05578, EC 6.1.1.17). Catalysed by glutamyl-tRNA synthetase: gltX (DJ40_3831).
Step 2: L-Glutamyl-tRNA(Glu) => (S)-4-Amino-5-oxopentanoate. L-Glutamyl-tRNA(Glu) + NADPH + H+ <=> (S)-4-Amino-5-oxopentanoate + tRNA(Glu) + NADP+ (R04109, EC 1.2.1.70). Catalysed by glutamyl-tRNA reductase: hemA (DJ40_307).
Step 3: (S)-4-Amino-5-oxopentanoate => 5-Aminolevulinate. 5-Aminolevulinate <=> (S)-4-Amino-5-oxopentanoate (R02272, EC 5.4.3.8). Catalysed by glutamate-1-semialdehyde 2,1-aminomutase: hemL (DJ40_1630).
Step 4: 5-Aminolevulinate => Porphobilinogen. 2 5-Aminolevulinate <=> Porphobilinogen + 2 H2O (R00036, EC 4.2.1.24). Catalysed by porphobilinogen synthase: DJ40_2159.
Step 5: Porphobilinogen => Hydroxymethylbilane. 4 Porphobilinogen + H2O <=> Hydroxymethylbilane + 4 Ammonia (R00084, EC 2.5.1.61). Catalysed by hydroxymethylbilane synthase: hemC (DJ40_2235).
Step 6: Hydroxymethylbilane => Uroporphyrinogen III. Hydroxymethylbilane <=> Uroporphyrinogen III + H2O (R03165, EC 4.2.1.75). Catalysed by uroporphyrinogen-III synthase: DJ40_2236.
Step 7: Uroporphyrinogen III => Coproporphyrinogen III. Uroporphyrinogen III <=> Coproporphyrinogen III + 4 CO2 (R03197, EC 4.1.1.37). Catalysed by uroporphyrinogen decarboxylase: hemE (DJ40_2117).
Step 8: Coproporphyrinogen III => Protoporphyrinogen IX. Coproporphyrinogen III + Oxygen <=> Protoporphyrinogen IX + 2 CO2 + 2 H2O (R03220, EC 1.3.3.3). Catalysed by coproporphyrinogen III oxidase: DJ40_3787. Alternatively: Coproporphyrinogen III + 2 S-Adenosyl-L-methionine <=> Protoporphyrinogen IX + 2 CO2 + 2 L-Methionine + 2 5'-Deoxyadenosine (R06895, EC 1.3.98.3). Catalysed by oxygen-independent coproporphyrinogen III oxidase: hemN (DJ40_2401).
Step 9: Protoporphyrinogen IX => Protoporphyrin. Protoporphyrinogen IX + 3 Quinone <=> Protoporphyrin + 3 Hydroquinone (R09489, EC 1.3.5.3). Catalysed by menaquinone-dependent protoporphyrinogen oxidase: hemG (DJ40_2150).
Step 10: Protoporphyrin => Heme. Protoporphyrin + Fe2+ <=> Heme + 2 H+ (R00310, EC 4.98.1.1). Catalysed by protoporphyrin/coproporphyrin ferrochelatase: hemH (DJ40_1362).

[Riboflavin biosynthesis, plants and bacteria, GTP => riboflavin/FMN/FAD (module M00125, complete in this genome)]
Step 1: GTP => 2,5-Diamino-6-(5-phospho-D-ribosylamino)pyrimidin-4(3H)-one. GTP + 4 H2O <=> Formate + 2,5-Diamino-6-(5-phospho-D-ribosylamino)pyrimidin-4(3H)-one + 2 Orthophosphate (R00425, EC 3.5.4.25). Catalysed by GTP cyclohydrolase II: ribA (DJ40_160).
Step 2: 2,5-Diamino-6-(5-phospho-D-ribosylamino)pyrimidin-4(3H)-one => 5-Amino-6-(5'-phosphoribosylamino)uracil. 2,5-Diamino-6-(5-phospho-D-ribosylamino)pyrimidin-4(3H)-one + H2O <=> 5-Amino-6-(5'-phosphoribosylamino)uracil + Ammonia (R03459, EC 3.5.4.26). Catalysed by diaminohydroxyphosphoribosylaminopyrimidine deaminase / 5-amino-6-(5-phosphoribosylamino)uracil reductase: ribD (DJ40_1423).
Step 3: 5-Amino-6-(5'-phosphoribosylamino)uracil => 5-Amino-6-(5'-phospho-D-ribitylamino)uracil. 5-Amino-6-(5'-phospho-D-ribitylamino)uracil + NADP+ <=> 5-Amino-6-(5'-phosphoribosylamino)uracil + NADPH + H+ (R03458, EC 1.1.1.193). Catalysed by diaminohydroxyphosphoribosylaminopyrimidine deaminase / 5-amino-6-(5-phosphoribosylamino)uracil reductase: ribD.
Step 4: 5-Amino-6-(5'-phospho-D-ribitylamino)uracil => 5-Amino-6-(1-D-ribitylamino)uracil. 5-Amino-6-(5'-phospho-D-ribitylamino)uracil + H2O <=> 5-Amino-6-(1-D-ribitylamino)uracil + Orthophosphate (R07280, EC 3.1.3.104). Catalysed by FMN hydrolase / 5-amino-6-(5-phospho-D-ribitylamino)uracil phosphatase: DJ40_2227.
Step 5: New starting compound: D-Ribulose 5-phosphate => L-3,4-Dihydroxybutan-2-one 4-phosphate. D-Ribulose 5-phosphate <=> L-3,4-Dihydroxybutan-2-one 4-phosphate + Formate (R07281, EC 4.1.99.12). Catalysed by 3,4-dihydroxy 2-butanone 4-phosphate synthase: ribB (DJ40_3020).
Step 6: 5-Amino-6-(1-D-ribitylamino)uracil + L-3,4-Dihydroxybutan-2-one 4-phosphate => 6,7-Dimethyl-8-(D-ribityl)lumazine. 5-Amino-6-(1-D-ribitylamino)uracil + L-3,4-Dihydroxybutan-2-one 4-phosphate <=> 6,7-Dimethyl-8-(D-ribityl)lumazine + 2 H2O + Orthophosphate (R04457, EC 2.5.1.78). Catalysed by 6,7-dimethyl-8-ribityllumazine synthase: ribH (DJ40_1422).
Step 7: 6,7-Dimethyl-8-(D-ribityl)lumazine => Riboflavin. 2 6,7-Dimethyl-8-(D-ribityl)lumazine <=> Riboflavin + 5-Amino-6-(1-D-ribitylamino)uracil (R00066, EC 2.5.1.9). Catalysed by riboflavin synthase: ribE (DJ40_4285).
Step 8: Riboflavin => FMN. ATP + Riboflavin <=> ADP + FMN (R00549, EC 2.7.1.26). Catalysed by riboflavin kinase / FMN adenylyltransferase: ribF (DJ40_1751).
Step 9: FMN => FAD. ATP + FMN <=> Diphosphate + FAD (R00161, EC 2.7.7.2). Catalysed by riboflavin kinase / FMN adenylyltransferase: ribF.

[Menaquinone biosynthesis, chorismate (+ polyprenyl-PP) => menaquinol (module M00116, complete in this genome)]
Step 1: Chorismate <=> Isochorismate (R01717, EC 5.4.4.2). Catalysed by menaquinone-specific isochorismate synthase: menF (DJ40_3982).
Step 2: Isochorismate => 2-Succinyl-5-enolpyruvyl-6-hydroxy-3-cyclohexene-1-carboxylate. Isochorismate + 2-Oxoglutarate <=> 2-Succinyl-5-enolpyruvyl-6-hydroxy-3-cyclohexene-1-carboxylate + CO2 (R08165, EC 2.2.1.9). Catalysed by 2-succinyl-5-enolpyruvyl-6-hydroxy-3-cyclohexene-1-carboxylate synthase: menD (DJ40_3983).
Step 3: 2-Succinyl-5-enolpyruvyl-6-hydroxy-3-cyclohexene-1-carboxylate => (1R,6R)-6-Hydroxy-2-succinylcyclohexa-2,4-diene-1-carboxylate. 2-Succinyl-5-enolpyruvyl-6-hydroxy-3-cyclohexene-1-carboxylate <=> (1R,6R)-6-Hydroxy-2-succinylcyclohexa-2,4-diene-1-carboxylate + Pyruvate (R08166, EC 4.2.99.20). Catalysed by 2-succinyl-6-hydroxy-2,4-cyclohexadiene-1-carboxylate synthase: menH (DJ40_3984).
Step 4: (1R,6R)-6-Hydroxy-2-succinylcyclohexa-2,4-diene-1-carboxylate => 2-Succinylbenzoate. 2-Succinylbenzoate + H2O <=> (1R,6R)-6-Hydroxy-2-succinylcyclohexa-2,4-diene-1-carboxylate (R04031, EC 4.2.1.113). Catalysed by o-succinylbenzoate synthase: menC (DJ40_3986).
Step 5: 2-Succinylbenzoate => 2-Succinylbenzoyl-CoA. ATP + 2-Succinylbenzoate + CoA <=> AMP + Diphosphate + 2-Succinylbenzoyl-CoA (R04030, EC 6.2.1.26). Catalysed by o-succinylbenzoate---CoA ligase: menE (DJ40_3987).
Step 6: 2-Succinylbenzoyl-CoA => 1,4-Dihydroxy-2-naphthoyl-CoA. 2-Succinylbenzoyl-CoA <=> 1,4-Dihydroxy-2-naphthoyl-CoA + H2O (R07263, EC 4.1.3.36). Catalysed by naphthoate synthase: menB (DJ40_3985).
Step 7: 1,4-Dihydroxy-2-naphthoyl-CoA => 1,4-Dihydroxy-2-naphthoate. 1,4-Dihydroxy-2-naphthoyl-CoA + H2O <=> 1,4-Dihydroxy-2-naphthoate + CoA (R07262, EC 3.1.2.28). Catalysed by 1,4-dihydroxy-2-naphthoyl-CoA hydrolase: ydiI (DJ40_4270).
Step 8: 1,4-Dihydroxy-2-naphthoate + all-trans-Polyprenyl diphosphate => Demethylmenaquinol. all-trans-Polyprenyl diphosphate + 1,4-Dihydroxy-2-naphthoate <=> Demethylmenaquinol + Diphosphate + CO2 (R10757, EC 2.5.1.74). Catalysed by 1,4-dihydroxy-2-naphthoate polyprenyltransferase: menA (DJ40_2329).
Step 9: Demethylmenaquinol => Menaquinol. Demethylmenaquinol + S-Adenosyl-L-methionine <=> Menaquinol + S-Adenosyl-L-homocysteine (R09736, EC 2.1.1.163). Catalysed by demethylmenaquinone methyltransferase / 2-methoxy-6-polyprenyl-1,4-benzoquinol methylase: ubiE (DJ40_2166).

[Ubiquinone biosynthesis, prokaryotes, chorismate (+ polyprenyl-PP) => ubiquinol (module M00117, complete in this genome)]
Step 1: Chorismate <=> 4-Hydroxybenzoate. 4-Hydroxybenzoate + Pyruvate <=> Chorismate (R01302, EC 4.1.3.40). Catalysed by chorismate lyase: ubiC (DJ40_2043).
Step 2: 4-Hydroxybenzoate + all-trans-Polyprenyl diphosphate => 4-Hydroxy-3-polyprenylbenzoate. all-trans-Polyprenyl diphosphate + 4-Hydroxybenzoate <=> 4-Hydroxy-3-polyprenylbenzoate + Diphosphate (R05000, EC 2.5.1.39). Catalysed by 4-hydroxybenzoate polyprenyltransferase: ubiA (DJ40_2042).
Step 3: 4-Hydroxy-3-polyprenylbenzoate => 2-Polyprenylphenol. 2-Polyprenylphenol + CO2 <=> 4-Hydroxy-3-polyprenylbenzoate (R04985, EC 4.1.1.98). Catalysed by 4-hydroxy-3-polyprenylbenzoate decarboxylase: ubiD (DJ40_2157); flavin prenyltransferase: DJ40_3933.
Step 4: 2-Polyprenylphenol => 2-Polyprenyl-6-hydroxyphenol. 2-Polyprenylphenol + NADPH + H+ + Oxygen <=> 2-Polyprenyl-6-hydroxyphenol + NADP+ + H2O (R08768, EC 1.14.13.240). Catalysed by 2-polyprenylphenol 6-hydroxylase: DJ40_3328.
Step 5: 2-Polyprenyl-6-hydroxyphenol => 2-Polyprenyl-6-methoxyphenol. 2-Polyprenyl-6-hydroxyphenol + S-Adenosyl-L-methionine <=> 2-Polyprenyl-6-methoxyphenol + S-Adenosyl-L-homocysteine (R08769, EC 2.1.1.222). Catalysed by 2-polyprenyl-6-hydroxyphenyl methylase / 3-demethylubiquinone-9 3-methyltransferase: ubiG (DJ40_984).
Step 6: 2-Polyprenyl-6-methoxyphenol => 2-Methoxy-6-all-trans-polyprenyl-1,4-benzoquinol. 2-Polyprenyl-6-methoxyphenol + Oxygen <=> 2-Methoxy-6-all-trans-polyprenyl-1,4-benzoquinol + H2O (R12658, EC 1.14.13.-). Catalysed by 2-octaprenyl-6-methoxyphenol hydroxylase: ubiH (DJ40_3327).
Step 7: 2-Methoxy-6-all-trans-polyprenyl-1,4-benzoquinol => 5-Methoxy-2-methyl-3-(all-trans-polyprenyl)benzene-1,4-diol. S-Adenosyl-L-methionine + 2-Methoxy-6-all-trans-polyprenyl-1,4-benzoquinol <=> S-Adenosyl-L-homocysteine + 5-Methoxy-2-methyl-3-(all-trans-polyprenyl)benzene-1,4-diol (R09737, EC 2.1.1.201). Catalysed by demethylmenaquinone methyltransferase / 2-methoxy-6-polyprenyl-1,4-benzoquinol methylase: ubiE.
Step 8: 5-Methoxy-2-methyl-3-(all-trans-polyprenyl)benzene-1,4-diol => 3-Demethylubiquinol. 5-Methoxy-2-methyl-3-(all-trans-polyprenyl)benzene-1,4-diol + Reduced acceptor + Oxygen <=> 3-Demethylubiquinol + Acceptor + H2O (R12067, EC 1.14.99.60). Catalysed by 3-demethoxyubiquinol 3-hydroxylase: ubiF (DJ40_1159).
Step 9: 3-Demethylubiquinol => Ubiquinol. S-Adenosyl-L-methionine + 3-Demethylubiquinol <=> S-Adenosyl-L-homocysteine + Ubiquinol (R12657, EC 2.1.1.64). Catalysed by 2-polyprenyl-6-hydroxyphenyl methylase / 3-demethylubiquinone-9 3-methyltransferase: ubiG.

[Tetrahydrofolate biosynthesis, GTP => THF (module M00126, complete in this genome)]
Step 1: GTP => Formamidopyrimidine nucleoside triphosphate. GTP + H2O <=> Formamidopyrimidine nucleoside triphosphate (R00428, EC 3.5.4.16). Catalysed by GTP cyclohydrolase IA: folE (DJ40_692).
Step 2: Formamidopyrimidine nucleoside triphosphate => 2,5-Diaminopyrimidine nucleoside triphosphate. Formamidopyrimidine nucleoside triphosphate + H2O <=> 2,5-Diaminopyrimidine nucleoside triphosphate + Formate (R05046, EC 3.5.4.16). Catalysed by GTP cyclohydrolase IA: folE.
Step 3: 2,5-Diaminopyrimidine nucleoside triphosphate <=> 2,5-Diamino-6-(5'-triphosphoryl-3',4'-trihydroxy-2'-oxopentyl)-amino-4-oxopyrimidine (R05048, EC 3.5.4.16). Catalysed by GTP cyclohydrolase IA: folE.
Step 4: 2,5-Diamino-6-(5'-triphosphoryl-3',4'-trihydroxy-2'-oxopentyl)-amino-4-oxopyrimidine => 7,8-Dihydroneopterin 3'-triphosphate. 7,8-Dihydroneopterin 3'-triphosphate + H2O <=> 2,5-Diamino-6-(5'-triphosphoryl-3',4'-trihydroxy-2'-oxopentyl)-amino-4-oxopyrimidine (R04639, EC 3.5.4.16). Catalysed by GTP cyclohydrolase IA: folE.
Step 5: 7,8-Dihydroneopterin 3'-triphosphate => Dihydroneopterin phosphate. 7,8-Dihydroneopterin 3'-triphosphate + H2O <=> Dihydroneopterin phosphate + Diphosphate (R04638, EC 3.6.1.67). Catalysed by dihydroneopterin triphosphate diphosphatase: nudB (DJ40_271).
Step 6: Dihydroneopterin phosphate => 7,8-Dihydroneopterin. Reaction R04621. No gene is listed for this step.
- Alternative to steps 5-6: 7,8-Dihydroneopterin 3'-triphosphate => 7,8-Dihydroneopterin. 7,8-Dihydroneopterin 3'-triphosphate + 3 H2O <=> 7,8-Dihydroneopterin + 3 Orthophosphate (R04620, EC 3.1.3.1). Catalysed by alkaline phosphatase: phoA (DJ40_86).
Step 7: 7,8-Dihydroneopterin => 6-(Hydroxymethyl)-7,8-dihydropterin. 7,8-Dihydroneopterin <=> Glycolaldehyde + 6-(Hydroxymethyl)-7,8-dihydropterin (R03504, EC 4.1.2.25). Catalysed by 7,8-dihydroneopterin aldolase/epimerase/oxygenase: folB (DJ40_3011).
Step 8: 6-(Hydroxymethyl)-7,8-dihydropterin => 6-Hydroxymethyl-7,8-dihydropterin diphosphate. ATP + 6-(Hydroxymethyl)-7,8-dihydropterin <=> AMP + 6-Hydroxymethyl-7,8-dihydropterin diphosphate (R03503, EC 2.7.6.3). Catalysed by 2-amino-4-hydroxy-6-hydroxymethyldihydropteridine diphosphokinase: folK (DJ40_1641).
Step 9: From the product of step 7: 6-(Hydroxymethyl)-7,8-dihydropterin => Dihydropteroate. 6-(Hydroxymethyl)-7,8-dihydropterin + 4-Aminobenzoate <=> Dihydropteroate + H2O (R03066, EC 2.5.1.15). Catalysed by dihydropteroate synthase: folP (DJ40_1915).
Step 10: From the product of step 8: 6-Hydroxymethyl-7,8-dihydropterin diphosphate => Dihydropteroate. 6-Hydroxymethyl-7,8-dihydropterin diphosphate + 4-Aminobenzoate <=> Diphosphate + Dihydropteroate (R03067, EC 2.5.1.15). Catalysed by dihydropteroate synthase: folP.
Step 11: Dihydropteroate => Dihydrofolate. ATP + Dihydropteroate + L-Glutamate <=> ADP + Orthophosphate + Dihydrofolate (R02237, EC 6.3.2.12, 6.3.2.17). Catalysed by dihydrofolate synthase / folylpolyglutamate synthase: folC (DJ40_3929).
Step 12: Dihydrofolate <=> Tetrahydrofolate. Tetrahydrofolate + NAD+ <=> Dihydrofolate + NADH + H+ (R00936, EC 1.5.1.3). Catalysed by dihydrofolate reductase: folA (DJ40_1740). Alternatively: Tetrahydrofolate + NADP+ <=> Dihydrofolate + NADPH + H+ (R00939, EC 1.5.1.3). Catalysed by dihydrofolate reductase: folA.

[Thiamine biosynthesis, prokaryotes, AIR (+ DXP/tyrosine) => TMP/TPP (module M00127, complete in this genome)]
Step 1: Sulfur-carrier protein => Adenylyl-[sulfur-carrier protein]. Sulfur-carrier protein + ATP <=> Adenylyl-[sulfur-carrier protein] + Diphosphate (R07459, EC 2.7.7.73). Catalysed by sulfur carrier protein ThiS adenylyltransferase: DJ40_2123.
Step 2: Adenylyl-[sulfur-carrier protein] => Thiocarboxy-[sulfur-carrier protein]. [Enzyme]-S-sulfanylcysteine + Adenylyl-[sulfur-carrier protein] + Reduced acceptor <=> AMP + Thiocarboxy-[sulfur-carrier protein] + [Enzyme]-cysteine + Acceptor (R07461, EC 2.8.1.4). Catalysed by tRNA uracil 4-sulfurtransferase: thiI (DJ40_1415).
Step 3: New starting compound: L-Tyrosine => Iminoglycine. L-Tyrosine + S-Adenosyl-L-methionine + Reduced acceptor <=> Iminoglycine + 4-Cresol + 5'-Deoxyadenosine + L-Methionine + Acceptor (R10246, EC 4.1.99.19). Catalysed by 2-iminoacetate synthase: thiH (DJ40_2126).
Step 4: 1-Deoxy-D-xylulose 5-phosphate + Iminoglycine + Thiocarboxy-[sulfur-carrier protein] => 2-[(2R,5Z)-2-Carboxy-4-methylthiazol-5(2H)-ylidene]ethyl phosphate. 1-Deoxy-D-xylulose 5-phosphate + Iminoglycine + Thiocarboxy-[sulfur-carrier protein] <=> 2-[(2R,5Z)-2-Carboxy-4-methylthiazol-5(2H)-ylidene]ethyl phosphate + Sulfur-carrier protein + 2 H2O (R10247, EC 2.8.1.10). Catalysed by thiazole synthase: thiG (DJ40_2125).
Step 5: 2-[(2R,5Z)-2-Carboxy-4-methylthiazol-5(2H)-ylidene]ethyl phosphate => 2-(2-Carboxy-4-methylthiazol-5-yl)ethyl phosphate. Reaction R09977. No gene is listed for this step.
Step 6: New starting compound: Aminoimidazole ribotide => 4-Amino-2-methyl-5-(phosphooxymethyl)pyrimidine. Aminoimidazole ribotide + S-Adenosyl-L-methionine <=> 4-Amino-2-methyl-5-(phosphooxymethyl)pyrimidine + 5'-Deoxyadenosine + L-Methionine + Formate + CO (R03472, EC 4.1.99.17). Catalysed by phosphomethylpyrimidine synthase: thiC (DJ40_2121).
Step 7: 4-Amino-2-methyl-5-(phosphooxymethyl)pyrimidine => 4-Amino-5-hydroxymethyl-2-methylpyrimidine diphosphate. ATP + 4-Amino-2-methyl-5-(phosphooxymethyl)pyrimidine <=> ADP + 4-Amino-5-hydroxymethyl-2-methylpyrimidine diphosphate (R04509, EC 2.7.4.7). Catalysed by hydroxymethylpyrimidine/phosphomethylpyrimidine kinase: thiD (DJ40_3717).
Step 8: 4-Amino-5-hydroxymethyl-2-methylpyrimidine diphosphate + 2-(2-Carboxy-4-methylthiazol-5-yl)ethyl phosphate => Thiamin monophosphate. 4-Amino-5-hydroxymethyl-2-methylpyrimidine diphosphate + 2-(2-Carboxy-4-methylthiazol-5-yl)ethyl phosphate <=> Thiamin monophosphate + Diphosphate + CO2 (R10712, EC 2.5.1.3). Catalysed by thiamine-phosphate pyrophosphorylase: thiE (DJ40_2122).
Step 9: Thiamin monophosphate => Thiamin diphosphate. ATP + Thiamin monophosphate <=> ADP + Thiamin diphosphate (R00617, EC 2.7.4.16). Catalysed by thiamine-monophosphate kinase: thiL (DJ40_1420).

[Siroheme biosynthesis, glutamyl-tRNA => siroheme (module M00846, complete in this genome)]
Step 1: L-Glutamyl-tRNA(Glu) => (S)-4-Amino-5-oxopentanoate. Reaction R04109 (hemA), as in step 2 of module M00121.
Step 2: (S)-4-Amino-5-oxopentanoate => 5-Aminolevulinate. Reaction R02272 (hemL), as in step 3 of module M00121.
Step 3: 5-Aminolevulinate => Porphobilinogen. Reaction R00036 (DJ40_2159), as in step 4 of module M00121.
Step 4: Porphobilinogen => Hydroxymethylbilane. Reaction R00084 (hemC), as in step 5 of module M00121.
Step 5: Hydroxymethylbilane => Uroporphyrinogen III. Reaction R03165 (DJ40_2236), as in step 6 of module M00121.
Step 6: Uroporphyrinogen III => Precorrin 2. 2 S-Adenosyl-L-methionine + Uroporphyrinogen III <=> 2 S-Adenosyl-L-homocysteine + Precorrin 2 (R03194, EC 2.1.1.107). Catalysed by uroporphyrin-III C-methyltransferase / precorrin-2 dehydrogenase / sirohydrochlorin ferrochelatase: cobA (DJ40_1608), cysG (DJ40_2653); uroporphyrin-III C-methyltransferase: DJ40_2237.
Step 7: Precorrin 2 => Sirohydrochlorin. Precorrin 2 + NAD+ <=> Sirohydrochlorin + NADH + H+ (R03947, EC 1.3.1.76). Catalysed by uroporphyrin-III C-methyltransferase / precorrin-2 dehydrogenase / sirohydrochlorin ferrochelatase: cobA, cysG.
Step 8: Sirohydrochlorin => Siroheme. Siroheme + 2 H+ <=> Fe2+ + Sirohydrochlorin (R02864, EC 4.99.1.4). Catalysed by uroporphyrin-III C-methyltransferase / precorrin-2 dehydrogenase / sirohydrochlorin ferrochelatase: cobA, cysG.

[Ubiquinone biosynthesis, O2-independent, prokaryotes, chorismate (+ polyprenyl-PP) => ubiquinol (module M00989, complete in this genome)]
Step 1: Chorismate <=> 4-Hydroxybenzoate. Reaction R01302 (ubiC), as in step 1 of module M00117.
Step 2: 4-Hydroxybenzoate + all-trans-Polyprenyl diphosphate => 4-Hydroxy-3-polyprenylbenzoate. Reaction R05000 (ubiA), as in step 2 of module M00117.
Step 3: 4-Hydroxy-3-polyprenylbenzoate => 2-Polyprenylphenol. Reaction R04985 (ubiD, DJ40_3933), as in step 3 of module M00117.
Step 4: 2-Polyprenylphenol => 2-Polyprenyl-6-hydroxyphenol. 2-Polyprenylphenol + Prephenate + Acceptor <=> 2-Polyprenyl-6-hydroxyphenol + Phenylpyruvate + CO2 + Reduced acceptor (R13439, EC 1.97.1.15). Catalysed by 2-(all-trans-polyprenyl)phenol 6-hydroxylase (prephenate) UbiU: DJ40_1893; 2-(all-trans-polyprenyl)phenol 6-hydroxylase (prephenate) UbiV: DJ40_1894.
Step 5: 2-Polyprenyl-6-hydroxyphenol => 2-Polyprenyl-6-methoxyphenol. Reaction R08769 (ubiG), as in step 5 of module M00117.
Step 6: 2-Polyprenyl-6-methoxyphenol => 2-Methoxy-6-all-trans-polyprenyl-1,4-benzoquinol. 2-Polyprenyl-6-methoxyphenol + Prephenate + Acceptor <=> 2-Methoxy-6-all-trans-polyprenyl-1,4-benzoquinol + Phenylpyruvate + CO2 + Reduced acceptor (R13440, EC 1.97.1.15). Catalysed by 2-(all-trans-polyprenyl)phenol 6-hydroxylase (prephenate) UbiU: DJ40_1893; 2-(all-trans-polyprenyl)phenol 6-hydroxylase (prephenate) UbiV: DJ40_1894.
Step 7: 2-Methoxy-6-all-trans-polyprenyl-1,4-benzoquinol => 5-Methoxy-2-methyl-3-(all-trans-polyprenyl)benzene-1,4-diol. Reaction R09737 (ubiE), as in step 7 of module M00117.
Step 8: 5-Methoxy-2-methyl-3-(all-trans-polyprenyl)benzene-1,4-diol => 3-Demethylubiquinol. 5-Methoxy-2-methyl-3-(all-trans-polyprenyl)benzene-1,4-diol + Prephenate + Acceptor <=> 3-Demethylubiquinol + Phenylpyruvate + CO2 + Reduced acceptor (R13441, EC 1.97.1.15). Catalysed by 2-(all-trans-polyprenyl)phenol 6-hydroxylase (prephenate) UbiU: DJ40_1893; 2-(all-trans-polyprenyl)phenol 6-hydroxylase (prephenate) UbiV: DJ40_1894.
Step 9: 3-Demethylubiquinol => Ubiquinol. Reaction R12657 (ubiG), as in step 9 of module M00117.

[Pyridoxal phosphate biosynthesis, erythrose-4P => pyridoxal-P (module M00124, complete in this genome)]
Step 1: D-Erythrose 4-phosphate <=> 4-Phospho-D-erythronate. D-Erythrose 4-phosphate + NAD+ + H2O <=> 4-Phospho-D-erythronate + NADH + H+ (R01825, EC 1.2.1.72). Catalysed by D-erythrose 4-phosphate dehydrogenase: epd (DJ40_3314).
Step 2: 4-Phospho-D-erythronate <=> 2-Oxo-3-hydroxy-4-phosphobutanoate. 4-Phospho-D-erythronate + NAD+ <=> 2-Oxo-3-hydroxy-4-phosphobutanoate + NADH + H+ (R04210, EC 1.1.1.290). Catalysed by erythronate-4-phosphate dehydrogenase: pdxB (DJ40_3924).
Step 3: 2-Oxo-3-hydroxy-4-phosphobutanoate <=> O-Phospho-4-hydroxy-L-threonine. O-Phospho-4-hydroxy-L-threonine + 2-Oxoglutarate <=> 2-Oxo-3-hydroxy-4-phosphobutanoate + L-Glutamate (R05085, EC 2.6.1.52). Catalysed by phosphoserine aminotransferase: serC (DJ40_813).
Step 4: O-Phospho-4-hydroxy-L-threonine => 2-Amino-3-oxo-4-phosphonooxybutyrate. O-Phospho-4-hydroxy-L-threonine + NAD+ <=> 2-Amino-3-oxo-4-phosphonooxybutyrate + NADH + H+ (R05681, EC 1.1.1.262). Catalysed by 4-hydroxythreonine-4-phosphate dehydrogenase: pdxA (DJ40_1735).
Step 5: 2-Amino-3-oxo-4-phosphonooxybutyrate => 3-Amino-2-oxopropyl phosphate. 2-Amino-3-oxo-4-phosphonooxybutyrate <=> 3-Amino-2-oxopropyl phosphate + CO2 (R07406, EC 1.1.1.262). Catalysed by 4-hydroxythreonine-4-phosphate dehydrogenase: pdxA.
Step 6: 3-Amino-2-oxopropyl phosphate => Pyridoxine phosphate. 3-Amino-2-oxopropyl phosphate + 1-Deoxy-D-xylulose 5-phosphate <=> Pyridoxine phosphate + Orthophosphate + 2 H2O (R05838, EC 2.6.99.2). Catalysed by pyridoxine 5-phosphate synthase: pdxJ (DJ40_3605).
Step 7: Pyridoxine phosphate => Pyridoxal phosphate. Pyridoxine phosphate + Oxygen <=> Hydrogen peroxide + Pyridoxal phosphate (R00278, EC 1.4.3.5). Catalysed by pyridoxamine 5'-phosphate oxidase: pdxH (DJ40_21).

[De novo pyrimidine biosynthesis, glutamine (+ PRPP) => UMP (module M00051, complete in this genome)]
Step 1: L-Glutamine => Carbamoyl phosphate. 2 ATP + L-Glutamine + HCO3- + H2O <=> 2 ADP + Orthophosphate + L-Glutamate + Carbamoyl phosphate (R00575, EC 6.3.5.5). Catalysed by carbamoyl-phosphate synthase large subunit: carB (DJ40_1744); carbamoyl-phosphate synthase small subunit: carA (DJ40_1745).
